One subsystem of AGORA2 Enterococcus faecalis V583, a genome-scale metabolic model of Enterococcus faecalis V583, version 2.01: 4 reactions and 5 genes.

- L-cysteinylglycine + H2O -> L-cysteine + Glycine in the cytosol. Alanyl Aminopeptidase (Cys-Gly) (EC 3.4.11.1, 3.4.11.2, 3.4.11.23, 3.4.13.-, 3.4.13.18), encoded by 6666666.59017.peg.935 or 6666666.59017.peg.1113 or 6666666.59017.peg.1113 or 6666666.59017.peg.2114.
- ATP + L-cysteine + L-glutamate -> ADP + gamma-L-Glutamyl-L-cysteine + H+ + phosphate in the cytosol. Gamma-Glutamylcysteine Synthetase (EC 6.3.2.2), encoded by 6666666.59017.peg.2945.
- ATP + gamma-L-Glutamyl-L-cysteine + Glycine -> ADP + Reduced glutathione + H+ + phosphate in the cytosol. Glutathione Synthetase (EC 6.3.2.3), encoded by 6666666.59017.peg.2945.
- 2 Reduced glutathione + NADP+ <-> Oxidized glutathione + H+ + NADPH in the cytosol. glutathione disulfide reductase (EC 1.8.1.7), encoded by 6666666.59017.peg.3114.

Subsystem: Glutathione metabolism